Valine, leucine and isoleucine degradation in Rubrivivax gelatinosus (strain NBRC 100245 / IL144)
Subsystem of Path2Models BMID000000141363, a genome-scale metabolic model of Rubrivivax gelatinosus (strain NBRC 100245 / IL144). It holds 24 reactions and 37 genes.
The model assigns no subsystems; reactions are grouped by the KEGG pathway of their KEGG reaction, so a group may be only a fragment of its pathway. Arrows are two-way because the pipeline did not curate directions.

1. succinyl-CoA:acetoacetate CoA-transferase, EC 2.8.3.5
   acetoacetate + succinyl-CoA(5-) ⇌ acetoacetyl-CoA(4-) + succinate(2-)  (intracellular)
   Genes: RGE_16080 or RGE_16090

2. Acetyl-CoA:acetyl-CoA C-acetyltransferase, EC 2.3.1.16, 2.3.1.9
   CoA + acetoacetyl-CoA(4-) ⇌ 2 acetyl-CoA(4-)  (intracellular)
   Genes: RGE_01440 or RGE_09950 or RGE_21080 or RGE_23760 or RGE_24070 or RGE_24390 or RGE_43520

3. (S)-3-hydroxy-3-methylglutaryl-CoA acetoacetate-lyase (acetyl-CoA-forming), EC 4.1.3.4
   acetoacetate + acetyl-CoA(4-) ⇌ (3S)-3-hydroxy-3-methylglutaryl-CoA(5-)  (intracellular)
   Genes: RGE_43400

4. (S)-3-Hydroxy-3-methylglutaryl-CoA hydro-lyase (trans-3-methylglutaconyl-CoA-forming), EC 4.2.1.18
   H2O + 3-methylglutaconyl-CoA ⇌ (3S)-3-hydroxy-3-methylglutaryl-CoA(5-)  (intracellular)
   Genes: RGE_43430

5. 3-Methylcrotonoyl-CoA:carbon-dioxide ligase (ADP-forming), EC 6.4.1.4
   H(+) + ADP + phosphate + 3-methylglutaconyl-CoA ⇌ ATP + 3-methylbut-2-enoyl-CoA + bicarbonate  (intracellular)
   Genes: RGE_43410 or RGE_43450

6. Propanoyl-CoA:carbon-dioxide ligase (ADP-forming), EC 6.4.1.3
   H(+) + (S)-methylmalonyl-CoA(5-) + ADP + phosphate ⇌ ATP + bicarbonate + propionyl-CoA(4-)  (intracellular)
   Genes: RGE_12400 or RGE_12410

7. (S)-Methylmalonate semialdehyde:NAD+ oxidoreductase (CoA-propanoylating), EC 1.2.1.27
   CoA + NAD(+) + (S)-methylmalonate semialdehyde ⇌ NADH(2-) + CO(2) + propionyl-CoA(4-)  (intracellular)
   Genes: RGE_01150

8. R07603, EC 1.2.4.4
   2 H(+) + (S)-3-methyl-2-oxovalerate + Thiamine diphosphate ⇌ CO(2) + 2-Methyl-1-hydroxybutyl-TPP  (intracellular)
   Genes: RGE_23670 or RGE_27720

9. R07604, EC 1.2.4.4
   H(+) + [Dihydrolipoyllysine-residue (2-methylpropanoyl)transferase] S-(2-methylbutanoyl)dihydrolipoyllysine + Thiamine diphosphate ⇌ 2-Methyl-1-hydroxybutyl-TPP + Enzyme N6-(lipoyl)lysine  (intracellular)
   Genes: RGE_23670 or RGE_27720

10. enzyme N6-(dihydrolipoyl)lysine:NAD+ oxidoreductase, EC 1.8.1.4
   H(+) + NADH(2-) + Enzyme N6-(lipoyl)lysine ⇌ dihydrolipoylprotein + NAD(+)  (intracellular)
   Genes: RGE_23670 or RGE_27720 or RGE_27740 or RGE_27750 or RGE_18330 or RGE_23650 or RGE_23660 or RGE_28650 or RGE_28660 or RGE_28670

11. (S)-2-methylbutanoyl-CoA:enzyme N6-(dihydrolipoyl)lysine S-(2-methylbutanoyl)transferase, EC 2.3.1.168
   dihydrolipoylprotein + 2-methylbutanoyl-CoA ⇌ CoA + [Dihydrolipoyllysine-residue (2-methylpropanoyl)transferase] S-(2-methylbutanoyl)dihydrolipoyllysine  (intracellular)
   Genes: RGE_23670 or RGE_27720

12. (S)-Methylmalonate semialdehyde:NAD+ oxidoreductase, EC 1.2.1.3
   H2O + NAD(+) + (S)-methylmalonate semialdehyde ⇌ 2 H(+) + NADH(2-) + methylmalonate(2-)  (intracellular)
   Genes: RGE_35630

13. L-leucine:NAD+ oxidoreductase (deaminating), EC 1.4.1.9
   H(+) + NADH(2-) + NH4(+) + 4-methyl-2-oxopentanoate ⇌ L-leucine zwitterion + H2O + NAD(+)  (intracellular)
   Genes: RGE_01640 or RGE_12190

14. L-Leucine:2-oxoglutarate aminotransferase, EC 2.6.1.42, 2.6.1.6, 2.6.1.67
   4-methyl-2-oxopentanoate + L-glutamate ⇌ L-leucine zwitterion + 2-oxoglutarate  (intracellular)
   Genes: RGE_01640 or RGE_12190

15. L-Valine:2-oxoglutarate aminotransferase, EC 2.6.1.42, 2.6.1.6
   3-methyl-2-oxobutanoate + L-glutamate ⇌ L-valine zwitterion + 2-oxoglutarate  (intracellular)
   Genes: RGE_01640 or RGE_12190 or RGE_32600

16. L-Isoleucine:2-oxoglutarate aminotransferase, EC 2.6.1.42, 2.6.1.67
   2-oxoglutarate + L-isoleucine zwitterion ⇌ (S)-3-methyl-2-oxovalerate + L-glutamate  (intracellular)
   Genes: RGE_01640 or RGE_12190

17. L-Isoleucine:oxygen oxidoreductase (deaminating), EC 1.4.3.2
   H2O + L-isoleucine zwitterion + dioxygen ⇌ NH4(+) + hydrogen peroxide + (S)-3-methyl-2-oxovalerate  (intracellular)
   Genes: RGE_01640 or RGE_12190

18. L-Valine:NAD+ oxidoreductase(deaminating), EC 1.4.1.23, 1.4.1.9
   H(+) + NADH(2-) + NH4(+) + 3-methyl-2-oxobutanoate ⇌ L-valine zwitterion + H2O + NAD(+)  (intracellular)
   Genes: RGE_01640 or RGE_12190 or RGE_32600

19. 3-Hydroxyisopentyl-CoA hydro-lyase, EC 4.2.1.17
   H2O + 3-methylbut-2-enoyl-CoA ⇌ 3-hydroxyisovaleryl-CoA  (intracellular)
   Genes: RGE_41620 or RGE_45350

20. 3-methylbutanoyl-CoA:(acceptor) 2,3-oxidoreductase, EC 1.3.8.4, 1.3.8.7, 1.3.99.10, 1.3.99.3
   H(+) + isovaleryl-CoA + FAD ⇌ H(+) + FADH2 + 3-methylbut-2-enoyl-CoA  (intracellular)
   Genes: RGE_43550

21. (2S,3S)-3-Hydroxy-2-methylbutanoyl-CoA hydro-liase, EC 4.2.1.17
   H2O + 2-methylbut-2-enoyl-CoA ⇌ (2S,3S)-3-hydroxy-2-methylbutanoyl-CoA(4-)  (intracellular)
   Genes: RGE_41620 or RGE_45350

22. (R)-Methylmalonyl-CoA CoA-carbonylmutase, EC 5.4.99.2
   succinyl-CoA(5-) ⇌ (R)-methylmalonyl-CoA(5-)  (intracellular)
   Genes: RGE_12380 or RGE_43760

23. (S)-3-Hydroxyisobutyryl-CoA hydro-lyase, EC 4.2.1.17
   H2O + methacrylyl-CoA ⇌ (S)-3-hydroxyisobutyryl-CoA  (intracellular)
   Genes: RGE_41620 or RGE_45350

24. L-Alanine:3-oxopropanoate aminotransferase, EC 2.6.1.18
   L-alanine zwitterion + (S)-methylmalonate semialdehyde ⇌ (S)-3-aminoisobutyric acid zwitterion + pyruvate  (intracellular)
   Genes: RGE_25310 or RGE_26220